Pseudomonas putida KT2440 merged with RP_model_1_4 (brsynth/rptools): seed:Glycerol and Glycerol-3-phosphate Uptake and Utilization/Glycerol to GlyceroneP
Organism: Pseudomonas putida KT2440
3 reactions and 3 genes.

reaction | equation | compartment | EC | gene rule | PMID
R923AD9F1 | ATP + glycerol -> H(+) + sn-glycerol 3-phosphate + ADP | cytoplasm | 2.7.1.30 | GLPK_PSEPK | -
R42D0EFCB | H(+) + NADPH + dihydroxyacetone phosphate <-> NADP(+) + sn-glycerol 3-phosphate | cytoplasm | 1.1.1.94 | GPDA_PSEPK | -
RAD72B8F3 | H(+) + FAD + sn-glycerol 3-phosphate -> FADH2 + dihydroxyacetone phosphate | cytoplasm | 1.1.5.3, 1.1.99.5 | Q88NY0_PSEPK | -

Genes: GPDA_PSEPK, GLPK_PSEPK, Q88NY0_PSEPK